One subsystem of 1328.20 (emmamglass/ProbioticsAndWomensHealth), a genome-scale metabolic model of Streptococcus anginosus: 18 reactions and 22 genes.
The model file names no subsystems; reactions are grouped by the subsystem or pathway that their identifiers have in BiGG, VMH, KEGG or MetaCyc, so a group may be only a fragment of its pathway.
The model names genes by KEGG entries, such as cagg:HYG79_01955. These are probably homologs, not this organism's own genes.

1. ATP:shikimate 3-phosphotransferase, EC 2.7.1.71
   Shikimate + ATP <-> 3-phosphoshikimate + ADP + H+  (cytosol)
   Genes: cagg:HYG79_01955 or sang:SAIN_1188

2. 3-Phosphoshikimate 1-Carboxyvinyltransferase, EC 2.5.1.19
   Phosphoenolpyruvate + 3-phosphoshikimate -> 5-O--1-Carboxyvinyl-3-phosphoshikimate + Phosphate  (cytosol)
   Genes: sans:DK43_03655

3. Chorismate Synthase, EC 4.2.3.5
   5-O--1-Carboxyvinyl-3-phosphoshikimate -> Chorismate + Phosphate  (cytosol)
   Genes: sans:DK43_03625

4. ANS, EC 4.1.3.27
   L-Glutamine + Chorismate -> Anthranilate + Pyruvate + L-Glutamate + H+  (cytosol)
   Genes: bba:Bd0234 or bxe:Bxe_A0954

5. ANPRT, EC 2.4.2.18
   Anthranilate + PRPP -> PPi + H+ + N-5-phosphoribosyl-anthranilate  (cytosol)
   Genes: daa:AKL17_1428

6. Pra Isomerase, EC 5.3.1.24
   N-5-phosphoribosyl-anthranilate <-> 1-(2-carboxyphenylamino)-1-deoxyribulose 5-phosphate  (cytosol)
   Genes: llj:LG36_0914

7. Chorismate Pyruvate-Lyase (Amino-Accepting; Anthranilate-Forming), EC 4.1.3.27
   NH3 + Chorismate -> H2O + Pyruvate + H+ + Anthranilate  (cytosol)
   Genes: bba:Bd0234 or bxe:Bxe_A0954

8. Chorismate Mutase, EC 5.4.99.5
   Chorismate -> Prephenate  (cytosol)
   Genes: siu:SII_0915

9. Prephenate Dehydratase, EC 4.2.1.51, 4.2.1.91
   Prephenate + H+ -> Phenylpyruvate + H2O + CO2  (cytosol)
   Genes: fva:FV113G1_16900 or ful:C4N20_13790 or fcn:FN3523_0175 or yro:CH64_3411 or sang:SAIN_1187

10. Prephenate Dehydrogenase, EC 1.3.1.12
   NAD + Prephenate -> p-hydroxyphenylpyruvate + NADH + CO2  (cytosol)
   Genes: sang:SAIN_1192

11. L-arogenate:2-oxoglutarate aminotransferase, EC 2.6.1.57, 2.6.1.78
   Oxaloacetate + Pretyrosine <-> L-Aspartate + Prephenate  (cytosol)
   Genes: mdv:C5Q96_00430

12. (1S,2R)-1-C-(Indol-3-Yl)Glycerol 3-Phosphate D-Glyceraldehyde-3-Phosphate-Lyase, EC 4.1.2.8, 4.2.1.20
   Indoleglycerol phosphate <-> indol + Glyceraldehyde3-phosphate  (cytosol)
   Genes: sang:SAIN_0432

13. L-Serine hydro-lyase (adding indoleglycerol-phosphate), EC 4.2.1.122, 4.2.1.20
   L-Serine + indol -> L-Tryptophan + H2O  (cytosol)
   Genes: sang:SAIN_0432

14. L-Arogenate hydro-lyase (decarboxylating), EC 4.2.1.51, 4.2.1.91
   Pretyrosine + H+ -> L-Phenylalanine + H2O + CO2  (cytosol)
   Genes: fva:FV113G1_16900 or ful:C4N20_13790 or fcn:FN3523_0175 or yro:CH64_3411 or sang:SAIN_1187

15. Shikimate 5-Dehydrogenase, EC 1.1.1.25, 1.1.1.282
   NADP + Shikimate <-> 3-Dehydroshikimate + NADPH + H+  (cytosol)
   Genes: cap:CLDAP_13020 or sang:SAIN_1197

16. 3-DEHYDROQUINATE-DEHYDRATASE-RXN, EC 4.2.1.10
   5-Dehydroquinate <-> H2O + 3-Dehydroshikimate  (cytosol)
   Genes: sang:SAIN_1198

17. Dahpsyn-Rxn.N, EC 2.5.1.54, 4.1.2.15
   H2O + Phosphoenolpyruvate + D-Erythrose4-phosphate -> Phosphate + DAHP  (cytosol)
   Genes: sang:SAIN_1434

18. 3-Dehydroquinate-Synthase-Rxn.D, EC 4.2.3.4
   DAHP -> 5-Dehydroquinate + Phosphate  (cytosol)
   Genes: sang:SAIN_1196

Genes: cagg:HYG79_01955, sang:SAIN_1188, sang:SAIN_0432, fva:FV113G1_16900, ful:C4N20_13790, fcn:FN3523_0175, yro:CH64_3411, sang:SAIN_1187, sans:DK43_03655, cap:CLDAP_13020, sang:SAIN_1197, sang:SAIN_1192, sans:DK43_03625, bba:Bd0234, bxe:Bxe_A0954, siu:SII_0915, sang:SAIN_1196, sang:SAIN_1198, llj:LG36_0914, sang:SAIN_1434, mdv:C5Q96_00430, daa:AKL17_1428

Subsystem: Phenylalanine, tyrosine and tryptophan biosynthesis